Cardiolipin Biosynthesis CL(16:0/18:1(9Z)/20:4(5Z,8Z,11Z,14Z)/18:2(9Z,12Z)) (SMP0280635)

Organism: Mus musculus
Category: Metabolite Pathway / Metabolic

Description:
Cardiolipin (CL) is an important component of the inner mitochondrial membrane where it constitutes about 20% of the total lipid composition. It is essential for the optimal function of numerous enzymes that are involved in mitochondrial energy metabolism (Wikipedia). Cardiolipin biosynthesis occurs mainly in the mitochondria, but there also exists an alternative synthesis route for CDP-diacylglycerol that takes place in the endoplasmic reticulum. This second route may supplement this pathway. All membrane-localized enzymes are coloured dark green in the image. First, dihydroxyacetone phosphate (or glycerone phosphate) from glycolysis is used by the cytosolic enzyme glycerol-3-phosphate dehydrogenase [NAD(+)] to synthesize sn-glycerol 3-phosphate. Second, the mitochondrial outer membrane enzyme glycerol-3-phosphate acyltransferase esterifies an acyl-group to the sn-1 position of sn-glycerol 3-phosphate to form 1-acyl-sn-glycerol 3-phosphate (lysophosphatidic acid or LPA). Third, the enzyme 1-acyl-sn-glycerol-3-phosphate acyltransferase converts LPA into phosphatidic acid (PA or 1,2-diacyl-sn-glycerol 3-phosphate) by esterifying an acyl-group to the sn-2 position of the glycerol backbone. PA is then transferred to the inner mitochondrial membrane to continue cardiolipin synthesis. Fourth, magnesium-dependent phosphatidate cytidylyltransferase catalyzes the conversion of PA into CDP-diacylglycerol. Fifth, CDP-diacylglycerol--glycerol-3-phosphate 3-phosphatidyltransferase synthesizes phosphatidylglycerophosphate (PGP). Sixth, phosphatidylglycerophosphatase and protein-tyrosine phosphatase dephosphorylates PGP to form phosphatidylglycerol (PG). Last, cardiolipin synthase catalyzes the synthesis of cardiolipin by transferring a phosphatidyl group from a second CDP-diacylglycerol to PG. It requires a divalent metal cation cofactor.

Reactions among these elements:
1. Dihydroxyacetone phosphate + NADH => Glycerol 3-phosphate + NAD; catalysed by Glycerol-3-phosphate dehydrogenase [NAD(+)], cytoplasmic (Gpd1)
2. LysoPA(16:0/0:0) + Oleoyl-CoA => PA(16:0/18:1(9Z)) + Coenzyme A; catalysed by 1-Acyl-sn-glycerol-3-phosphate acyltransferase epsilon (Agpat5)
3. Cytidine triphosphate + PA(16:0/18:1(9Z)) => Pyrophosphate + CDP-DG(16:0/18:1(9Z)); catalysed by Phosphatidate cytidylyltransferase 2 (Cds2)
4. CDP-DG(16:0/18:1(9Z)) + Glycerol 3-phosphate => PGP(16:0/18:1(9Z)) + Cytidine monophosphate; catalysed by CDP-diacylglycerol--glycerol-3-phosphate 3-phosphatidyltransferase, mitochondrial (Pgs1)

Proteins:
Glycerol-3-phosphate dehydrogenase [NAD(+)], cytoplasmic (Gpd1, P13707); Glycerol-3-phosphate dehydrogenase [NAD(+)], cytoplasmic (Gpd1, Q5DTS5); 1-Acyl-sn-glycerol-3-phosphate acyltransferase epsilon (Agpat5, Q9D1E8); 1-acyl-sn-glycerol-3-phosphate acyltransferase epsilon (Agpat5, Q8CGN6); Phosphatidate cytidylyltransferase 2 (Cds2, Q99L43); Phosphatidate cytidylyltransferase 2 (Cds2, Q6NSU1); CDP-diacylglycerol--glycerol-3-phosphate 3-phosphatidyltransferase, mitochondrial (Pgs1, Q8BHF7); CDP-diacylglycerol--glycerol-3-phosphate 3-phosphatidyltransferase, mitochondrial (Pgs1, Q8R4R7); Phosphatidylglycerophosphatase and protein-tyrosine phosphatase 1 (Ptpmt1, Q66GT5); Phosphatidylglycerophosphatase and protein-tyrosine phosphatase 1 (Ptpmt1, Q9D622); Glycerol-3-phosphate acyltransferase; Cardiolipin synthase

Genes in the diagram:
Gpam, Crls1

Metabolites:
CDP-DG(16:0/18:1(9Z)); CDP-DG(20:4(5Z,8Z,11Z,14Z)/18:2(9Z,12Z)); Coenzyme A; Cytidine monophosphate; Cytidine triphosphate; Dihydroxyacetone phosphate; Glycerol 3-phosphate; Hydrogen Ion; LysoPA(16:0/0:0); NAD; NADH; Oleoyl-CoA; PA(16:0/18:1(9Z)); PG(16:0/16:0); PGP(16:0/18:1(9Z)); Phosphate; Pyrophosphate; Water

References:
PMID 3027100, PMID 3755721, PMID 3015943, PMID 1721057, PMID 16682971, PMID 16141072